A KEGG organism pathway
Organism: Synechococcus sp. NB0720_010 (Prokaryotes > Bacteria > Cyanobacteriota > Synechococcus)
Derived from the reference map by orthology, which does not show that the pathway is active here.
Only part of this genome's gene assignments is listed here.

[Genes]
metH (LY254_01750): 5-methyltetrahydrofolate--homocysteine methyltransferase [K00548; EC 2.1.1.13]

This pathway is Cobalamin transport and metabolism - Synechococcus sp. NB0720_010.
KEGG pathway syno04980
Class: Organismal Systems > Digestive system
